A KEGG organism pathway
Organism: Rhizobium sp. N731 (Prokaryotes > Bacteria > Alphaproteobacteria > Rhizobium)
Projected from a reference pathway through KEGG orthologs, so not all of it need apply to this organism.

[Reactions]
  3-Hydroxyanthranilate => Cinnavalininate. 2 3-Hydroxyanthranilate + 4 Oxygen <=> Cinnavalininate + 2 Superoxide + 2 Hydrogen peroxide + 2 H+ (R02670, EC 1.11.1.21). Catalysed by catalase-peroxidase: katG (AMK02_PD00005).
  Indole-3-acetaldehyde => Indole-3-acetate. Indole-3-acetaldehyde + NAD+ + H2O <=> Indole-3-acetate + NADH + H+ (R02678, EC 1.2.1.3). Catalysed by aldehyde dehydrogenase (NAD+): AMK02_PD00293, AMK02_PD00317.
  3-Indoleacetonitrile => (Indol-3-yl)acetamide. (Indol-3-yl)acetamide <=> 3-Indoleacetonitrile + H2O (R04020, EC 4.2.1.84). Catalysed by nitrile hydratase subunit alpha: nthA (AMK02_CH02874); nitrile hydratase subunit beta: nthB (AMK02_CH02873).
  3-Hydroxykynurenamine => 4,8-Dihydroxyquinoline. 3-Hydroxykynurenamine + Oxygen <=> 4,8-Dihydroxyquinoline + Ammonia + Hydrogen peroxide (R04907, EC 1.4.3.4). Catalysed by monoamine oxidase: AMK02_PE00426.
  2-Oxoadipate => Glutaryl-CoA. 2-Oxoadipate + CoA + NAD+ <=> Glutaryl-CoA + CO2 + NADH + H+ (R01933, EC 1.2.1.-). Catalysed by dihydrolipoyl dehydrogenase: lpdA (AMK02_CH02009), AMK02_CH04008, lpdV (AMK02_PB00090); 2-oxoglutarate dehydrogenase E2 component (dihydrolipoamide succinyltransferase): sucB (AMK02_CH04013).
  Glutaryl-CoA => Crotonoyl-CoA. Glutaryl-CoA + Electron-transferring flavoprotein <=> Crotonoyl-CoA + Reduced electron-transferring flavoprotein + CO2 (R02488, EC 1.3.8.6). Catalysed by glutaryl-CoA dehydrogenase: gcdH (AMK02_PE00283).
  Crotonoyl-CoA => (S)-3-Hydroxybutanoyl-CoA. (S)-3-Hydroxybutanoyl-CoA <=> Crotonoyl-CoA + H2O (R03026, EC 4.2.1.17). Catalysed by enoyl-CoA hydratase: fadB (AMK02_CH00370); 3-hydroxyacyl-CoA dehydrogenase / enoyl-CoA hydratase / 3-hydroxybutyryl-CoA epimerase: fadJ (AMK02_CH00593).
  (S)-3-Hydroxybutanoyl-CoA => Acetoacetyl-CoA. (S)-3-Hydroxybutanoyl-CoA + NAD+ <=> Acetoacetyl-CoA + NADH + H+ (R01975, EC 1.1.1.35). Catalysed by 3-hydroxyacyl-CoA dehydrogenase / enoyl-CoA hydratase / 3-hydroxybutyryl-CoA epimerase: fadJ.
  Acetoacetyl-CoA => Acetyl-CoA. 2 Acetyl-CoA <=> CoA + Acetoacetyl-CoA (R00238, EC 2.3.1.9). Catalysed by acetyl-CoA C-acetyltransferase: fadA (AMK02_CH00592), phbA (AMK02_CH04144), AMK02_PB00085, vraB (AMK02_PD00015).
  5-Hydroxykynurenamine => 4,6-Dihydroxyquinoline. 5-Hydroxykynurenamine + H2O + Oxygen <=> 4,6-Dihydroxyquinoline + Ammonia + Hydrogen peroxide + H2O (R04908, EC 1.4.3.4). Catalysed by monoamine oxidase: AMK02_PE00426.
  Serotonin => 5-Hydroxyindoleacetaldehyde. Serotonin + H2O + Oxygen <=> 5-Hydroxyindoleacetaldehyde + Ammonia + Hydrogen peroxide (R02908, EC 1.4.3.4). Catalysed by monoamine oxidase: AMK02_PE00426.
  5-Hydroxyindoleacetaldehyde => 5-Hydroxyindoleacetate. 5-Hydroxyindoleacetaldehyde + NAD+ + H2O <=> 5-Hydroxyindoleacetate + H+ + NADH (R04903, EC 1.2.1.3). Catalysed by aldehyde dehydrogenase (NAD+): AMK02_PD00293, AMK02_PD00317.
  Tryptamine => Indole-3-acetaldehyde. Tryptamine + H2O + Oxygen <=> Indole-3-acetaldehyde + Ammonia + Hydrogen peroxide (R02173, EC 1.4.3.4). Catalysed by monoamine oxidase: AMK02_PE00426.

This pathway is Tryptophan metabolism - Rhizobium sp. N731.
KEGG pathway rhx00380
Class: Metabolism > Amino acid metabolism
